CoA synthesis in Salmonella enterica subsp enterica serovar Agona str 12 A 06
Subsystem of AGORA2 Salmonella enterica subsp enterica serovar Agona str 12 A 06, a genome-scale metabolic model of Salmonella enterica subsp enterica serovar Agona str 12 A 06, version 2.01. It holds 13 reactions and 12 genes.

reaction | equation | compartment | EC | gene rule | PMID
r0578: ATP:Pantothenate 4-Phosphotransferase | ATP + pantetheine <=> ADP + H+ + Pantetheine 4-phosphate | cytosol | 2.7.1.33 | 1265612.3.3955_7.peg | -
PTPAT: Phosphopantetheine Adenylyltransferase (Ec 2.7.7.3) | ATP + H+ + Pantetheine 4-phosphate => Dephospho-CoA + Diphosphate | cytosol | - | 1265612.3.1635_15.peg | -
DPCOAK: Dephospho Coenzyme A Kinase | ATP + Dephospho-CoA => ADP + CoA + H+ | cytosol | 2.7.1.24 | 1265612.3.1169_12.peg | -
2DHPL: 2 dehydropantoate formaldehyde lyase 3 methyl 2 oxobutanoate forming | 2-Dehydropantoate <=> 3-methyl-2-oxobutanoate + formaldehyde | cytosol | - | SA12_RS22940 | -
MOHMT: 3-methyl-2-oxobutanoate hydroxymethyltransferase | 3-methyl-2-oxobutanoate + H2O + 5,10-Methylenetetrahydrofolate => 2-Dehydropantoate + 5,6,7,8-Tetrahydrofolate | cytosol | 2.1.2.11 | 1265612.3.4455.peg | -
DPR: 2-dehydropantoate 2-reductase | 2-Dehydropantoate + H+ + NADPH => NADP+ + (R)-Pantoate | cytosol | 1.1.1.169 | 1265612.3.2042.peg or 1265612.3.411.peg | -
PANTS: pantothenate synthase | beta-alanine + ATP + (R)-Pantoate => AMP + H+ + (R)-Pantothenate + Diphosphate | cytosol | 6.3.2.1 | 1265612.3.4456.peg | -
PNTK: Pantothenate Kinase | ATP + (R)-Pantothenate => D-4-Phosphopantothenate + ADP + H+ | cytosol | 2.7.1.33 | 1265612.3.3955_7.peg | -
PPNCL3: Phosphopantothenate-Cysteine Ligase | D-4-Phosphopantothenate + ATP + L-cysteine => N-((R)-4-Phosphopantothenoyl)-L-cysteine + AMP + H+ + Diphosphate | cytosol | 6.3.2.-, 6.3.2.5 | SA12_RS07970 | -
PPCDC: Phosphopantothenoylcysteine Decarboxylase | N-((R)-4-Phosphopantothenoyl)-L-cysteine + H+ => CO2 + Pantetheine 4-phosphate | cytosol | 4.1.1.36 | 1265612.3.1630.peg | -
r0671: (R)-4-Phosphopantothenate:L-Cysteine Ligase Ec:6.3.2.5 | D-4-Phosphopantothenate + CTP + L-cysteine => N-((R)-4-Phosphopantothenoyl)-L-cysteine + CMP + H+ + Diphosphate | cytosol | 6.3.2.5 | 1265612.3.1630.peg | -
ACPS1: acyl-carrier protein synthase | apoprotein + CoA => acyl carrier protein + H+ + adenosine 3,5-bismonophosphate(4-) | cytosol | 2.7.8.7 | SA12_RS09960 | -
ACPpds: [acyl-carrier-protein] phosphodiesterase | acyl carrier protein + H2O => apoprotein + H+ + Pantetheine 4-phosphate | cytosol | 3.1.4.14 | SA12_RS01940 | -

Genes: SA12_RS22940, SA12_RS09960, SA12_RS01940, 1265612.3.1169_12.peg, 1265612.3.2042.peg, 1265612.3.411.peg, 1265612.3.4455.peg, 1265612.3.4456.peg, 1265612.3.3955_7.peg, 1265612.3.1630.peg, SA12_RS07970, 1265612.3.1635_15.peg